Cardiolipin Biosynthesis CL(i-14:0/a-13:0/a-21:0/i-19:0)[rac] (SMP0409427, PW421544)

Organism: Mus musculus
Category: Metabolite Pathway / Metabolic
Propagated by homology from PW364329

Summary
Cardiolipin (CL) is an important component of the inner mitochondrial membrane where it constitutes about 20% of the total lipid composition. It is essential for the optimal function of numerous enzymes that are involved in mitochondrial energy metabolism (Wikipedia). Cardiolipin biosynthesis occurs mainly in the mitochondria, but there also exists an alternative synthesis route for CDP-diacylglycerol that takes place in the endoplasmic reticulum. This second route may supplement this pathway. All membrane-localized enzymes are coloured dark green in the image. First, dihydroxyacetone phosphate (or glycerone phosphate) from glycolysis is used by the cytosolic enzyme glycerol-3-phosphate dehydrogenase [NAD(+)] to synthesize sn-glycerol 3-phosphate. Second, the mitochondrial outer membrane enzyme glycerol-3-phosphate acyltransferase esterifies an acyl-group to the sn-1 position of sn-glycerol 3-phosphate to form 1-acyl-sn-glycerol 3-phosphate (lysophosphatidic acid or LPA). Third, the enzyme 1-acyl-sn-glycerol-3-phosphate acyltransferase converts LPA into phosphatidic acid (PA or 1,2-diacyl-sn-glycerol 3-phosphate) by esterifying an acyl-group to the sn-2 position of the glycerol backbone. PA is then transferred to the inner mitochondrial membrane to continue cardiolipin synthesis. Fourth, magnesium-dependent phosphatidate cytidylyltransferase catalyzes the conversion of PA into CDP-diacylglycerol. Fifth, CDP-diacylglycerol--glycerol-3-phosphate 3-phosphatidyltransferase synthesizes phosphatidylglycerophosphate (PGP). Sixth, phosphatidylglycerophosphatase and protein-tyrosine phosphatase dephosphorylates PGP to form phosphatidylglycerol (PG). Last, cardiolipin synthase catalyzes the synthesis of cardiolipin by transferring a phosphatidyl group from a second CDP-diacylglycerol to PG. It requires a divalent metal cation cofactor.

Reactions among these elements
1. Dihydroxyacetone phosphate + NADH => Glycerol 3-phosphate + NAD; enzyme: Glycerol-3-phosphate dehydrogenase [NAD(+)], cytoplasmic (Gpd1)
2. Isotetradecanoyl-CoA + Glycerol 3-phosphate => Coenzyme A + LysoPA(i-14:0/0:0); enzyme: Glycerol-3-phosphate acyltransferase
3. LysoPA(i-14:0/0:0) + Anteisotridecanoyl-CoA => PA(i-14:0/a-13:0) + Coenzyme A; enzyme: 1-Acyl-sn-glycerol-3-phosphate acyltransferase epsilon
4. Cytidine triphosphate + PA(i-14:0/a-13:0) => Pyrophosphate + CDP-DG(i-14:0/a-13:0); enzyme: Phosphatidate cytidylyltransferase 2
5. CDP-DG(i-14:0/a-13:0) + Glycerol 3-phosphate => PGP(i-14:0/a-13:0) + Cytidine monophosphate; enzyme: CDP-diacylglycerol--glycerol-3-phosphate 3-phosphatidyltransferase, mitochondrial

Proteins
Glycerol-3-phosphate dehydrogenase [NAD(+)], cytoplasmic (Gpd1, P13707); Glycerol-3-phosphate dehydrogenase [NAD(+)], cytoplasmic (Gpd1, Q5DTS5); 1-Acyl-sn-glycerol-3-phosphate acyltransferase epsilon (Agpat5, Q9D1E8); 1-acyl-sn-glycerol-3-phosphate acyltransferase epsilon (Agpat5, Q8CGN6); Phosphatidate cytidylyltransferase 2 (Cds2, Q99L43); Phosphatidate cytidylyltransferase 2 (Cds2, Q6NSU1); CDP-diacylglycerol--glycerol-3-phosphate 3-phosphatidyltransferase, mitochondrial (Pgs1, Q8BHF7); CDP-diacylglycerol--glycerol-3-phosphate 3-phosphatidyltransferase, mitochondrial (Pgs1, Q8R4R7); Phosphatidylglycerophosphatase and protein-tyrosine phosphatase 1 (Ptpmt1, Q66GT5); Phosphatidylglycerophosphatase and protein-tyrosine phosphatase 1 (Ptpmt1, Q9D622); Glycerol-3-phosphate acyltransferase; Cardiolipin synthase

Genes in the diagram
Gpam, Crls1

Metabolites
Anteisotridecanoyl-CoA; CDP-DG(a-21:0/i-19:0); CDP-DG(i-14:0/a-13:0); Coenzyme A; Cytidine monophosphate; Cytidine triphosphate; Dihydroxyacetone phosphate; Glycerol 3-phosphate; Hydrogen Ion; Isotetradecanoyl-CoA; LysoPA(i-14:0/0:0); NAD; NADH; PA(i-14:0/a-13:0); PG(16:0/16:0); PGP(i-14:0/a-13:0); Phosphate; Pyrophosphate; Water

References
PMID 3027100, PMID 3755721, PMID 3015943, PMID 1721057, PMID 16682971, PMID 16141072